A KEGG organism pathway
Organism: Nocardioides mesophilus (Prokaryotes > Bacteria > Actinomycetota > Nocardioides) (part 1 of 2)
Projected from a reference pathway through KEGG orthologs, so not all of it need apply to this organism.

Reaction sequence 1
1. 5-Phospho-alpha-D-ribose 1-diphosphate <=> 1-(5-Phospho-D-ribosyl)-ATP. 1-(5-Phospho-D-ribosyl)-ATP + Diphosphate <=> ATP + 5-Phospho-alpha-D-ribose 1-diphosphate (R01071, EC 2.4.2.17). Catalysed by ATP phosphoribosyltransferase: H9L09_19290.
2. 1-(5-Phospho-D-ribosyl)-ATP <=> Phosphoribosyl-AMP. 1-(5-Phospho-D-ribosyl)-ATP + H2O <=> Phosphoribosyl-AMP + Diphosphate (R04035, EC 3.6.1.31). Catalysed by phosphoribosyl-ATP pyrophosphohydrolase: H9L09_19285.
3. Phosphoribosyl-AMP <=> 5-(5-Phospho-D-ribosylaminoformimino)-1-(5-phosphoribosyl)-imidazole-4-carboxamide. Phosphoribosyl-AMP + H2O <=> 5-(5-Phospho-D-ribosylaminoformimino)-1-(5-phosphoribosyl)-imidazole-4-carboxamide (R04037, EC 3.5.4.19). Catalysed by phosphoribosyl-AMP cyclohydrolase: hisI (H9L09_00735).
4. 5-(5-Phospho-D-ribosylaminoformimino)-1-(5-phosphoribosyl)-imidazole-4-carboxamide <=> N-(5'-Phospho-D-1'-ribulosylformimino)-5-amino-1-(5''-phospho-D-ribosyl)-4-imidazolecarboxamide (R04640, EC 5.3.1.16). Catalysed by phosphoribosyl isomerase A: priA (H9L09_00755).
5. N-(5'-Phospho-D-1'-ribulosylformimino)-5-amino-1-(5''-phospho-D-ribosyl)-4-imidazolecarboxamide <=> D-erythro-1-(Imidazol-4-yl)glycerol 3-phosphate. N-(5'-Phospho-D-1'-ribulosylformimino)-5-amino-1-(5''-phospho-D-ribosyl)-4-imidazolecarboxamide + L-Glutamine <=> D-erythro-1-(Imidazol-4-yl)glycerol 3-phosphate + 1-(5'-Phosphoribosyl)-5-amino-4-imidazolecarboxamide + L-Glutamate (R04558, EC 4.3.2.10). Catalysed by imidazole glycerol-phosphate synthase subunit HisF: hisF (H9L09_00760); imidazole glycerol-phosphate synthase subunit HisH: hisH (H9L09_00770).
6. D-erythro-1-(Imidazol-4-yl)glycerol 3-phosphate <=> 3-(Imidazol-4-yl)-2-oxopropyl phosphate. D-erythro-1-(Imidazol-4-yl)glycerol 3-phosphate <=> 3-(Imidazol-4-yl)-2-oxopropyl phosphate + H2O (R03457, EC 4.2.1.19). Catalysed by imidazoleglycerol-phosphate dehydratase: hisB (H9L09_00775).
7. 3-(Imidazol-4-yl)-2-oxopropyl phosphate <=> L-Histidinol phosphate. L-Histidinol phosphate + 2-Oxoglutarate <=> 3-(Imidazol-4-yl)-2-oxopropyl phosphate + L-Glutamate (R03243, EC 2.6.1.9). Catalysed by histidinol-phosphate aminotransferase: H9L09_00780, hisC (H9L09_08095).
8. L-Histidinol phosphate <=> L-Histidinol. L-Histidinol phosphate + H2O <=> L-Histidinol + Orthophosphate (R03013, EC 3.1.3.15). Catalysed by histidinol-phosphatase: hisN (H9L09_15540).
9. L-Histidinol <=> L-Histidinal. L-Histidinol + NAD+ <=> L-Histidinal + NADH + H+ (R03012, EC 1.1.1.23). Catalysed by histidinol dehydrogenase: hisD (H9L09_00785).
10. L-Histidinal <=> L-Histidine. L-Histidinal + H2O + NAD+ <=> L-Histidine + NADH + H+ (R01163, EC 1.1.1.23). Catalysed by histidinol dehydrogenase: hisD.

Reaction sequence 2
1. D-Glyceraldehyde 3-phosphate + Pyruvate <=> 1-Deoxy-D-xylulose 5-phosphate. Pyruvate + D-Glyceraldehyde 3-phosphate <=> 1-Deoxy-D-xylulose 5-phosphate + CO2 (R05636, EC 2.2.1.7). Catalysed by 1-deoxy-D-xylulose-5-phosphate synthase: H9L09_00010.
2. 1-Deoxy-D-xylulose 5-phosphate <=> 2-C-Methyl-D-erythritol 4-phosphate. 2-C-Methyl-D-erythritol 4-phosphate + NADP+ <=> 1-Deoxy-D-xylulose 5-phosphate + NADPH + H+ (R05688, EC 1.1.1.267). Catalysed by 1-deoxy-D-xylulose-5-phosphate reductoisomerase: H9L09_17105.
3. 2-C-Methyl-D-erythritol 4-phosphate <=> 4-(Cytidine 5'-diphospho)-2-C-methyl-D-erythritol. 2-C-Methyl-D-erythritol 4-phosphate + CTP <=> 4-(Cytidine 5'-diphospho)-2-C-methyl-D-erythritol + Diphosphate (R05633, EC 2.7.7.60). Catalysed by 2-C-methyl-D-erythritol 4-phosphate cytidylyltransferase: H9L09_05640, H9L09_06565.
4. 4-(Cytidine 5'-diphospho)-2-C-methyl-D-erythritol <=> 2-Phospho-4-(cytidine 5'-diphospho)-2-C-methyl-D-erythritol. 4-(Cytidine 5'-diphospho)-2-C-methyl-D-erythritol + ATP <=> 2-Phospho-4-(cytidine 5'-diphospho)-2-C-methyl-D-erythritol + ADP (R05634, EC 2.7.1.148). Catalysed by 4-diphosphocytidyl-2-C-methyl-D-erythritol kinase: H9L09_13515.
5. 2-Phospho-4-(cytidine 5'-diphospho)-2-C-methyl-D-erythritol <=> 2-C-Methyl-D-erythritol 2,4-cyclodiphosphate. 2-Phospho-4-(cytidine 5'-diphospho)-2-C-methyl-D-erythritol <=> 2-C-Methyl-D-erythritol 2,4-cyclodiphosphate + CMP (R05637, EC 4.6.1.12). Catalysed by 2-C-methyl-D-erythritol 2,4-cyclodiphosphate synthase: H9L09_05555.
6. 2-C-Methyl-D-erythritol 2,4-cyclodiphosphate <=> 1-Hydroxy-2-methyl-2-butenyl 4-diphosphate. 2-C-Methyl-D-erythritol 2,4-cyclodiphosphate + 2 Reduced ferredoxin <=> 1-Hydroxy-2-methyl-2-butenyl 4-diphosphate + H2O + 2 Oxidized ferredoxin (R08689, EC 1.17.7.1). Catalysed by (E)-4-hydroxy-3-methylbut-2-enyl-diphosphate synthase: ispG (H9L09_17115). Alternatively: 1-Hydroxy-2-methyl-2-butenyl 4-diphosphate + H2O + Oxidized flavodoxin <=> 2-C-Methyl-D-erythritol 2,4-cyclodiphosphate + Reduced flavodoxin (R10859, EC 1.17.7.3). Catalysed by (E)-4-hydroxy-3-methylbut-2-enyl-diphosphate synthase: ispG.
7. 1-Hydroxy-2-methyl-2-butenyl 4-diphosphate <=> Isopentenyl diphosphate. 1-Hydroxy-2-methyl-2-butenyl 4-diphosphate + 2 Reduced ferredoxin + 2 H+ <=> Isopentenyl diphosphate + 2 Oxidized ferredoxin + H2O (R05884, EC 1.17.7.4). Catalysed by 4-hydroxy-3-methylbut-2-en-1-yl diphosphate reductase: H9L09_14050.
8. Isopentenyl diphosphate <=> Dimethylallyl diphosphate (R01123, EC 5.3.3.2). Catalysed by isopentenyl-diphosphate Delta-isomerase: idi (H9L09_03210).

Reaction sequence 3
1. L-Glutamyl-tRNA(Glu) <=> (S)-4-Amino-5-oxopentanoate. L-Glutamyl-tRNA(Glu) + NADPH + H+ <=> (S)-4-Amino-5-oxopentanoate + tRNA(Glu) + NADP+ (R04109, EC 1.2.1.70). Catalysed by glutamyl-tRNA reductase: H9L09_11465.
2. (S)-4-Amino-5-oxopentanoate <=> 5-Aminolevulinate. 5-Aminolevulinate <=> (S)-4-Amino-5-oxopentanoate (R02272, EC 5.4.3.8). Catalysed by glutamate-1-semialdehyde 2,1-aminomutase: hemL (H9L09_11495), H9L09_12315.
3. 5-Aminolevulinate <=> Porphobilinogen. 2 5-Aminolevulinate <=> Porphobilinogen + 2 H2O (R00036, EC 4.2.1.24). Catalysed by porphobilinogen synthase: hemB (H9L09_11480).
4. Porphobilinogen <=> Hydroxymethylbilane. 4 Porphobilinogen + H2O <=> Hydroxymethylbilane + 4 Ammonia (R00084, EC 2.5.1.61). Catalysed by hydroxymethylbilane synthase: hemC (H9L09_11470).
5. Hydroxymethylbilane <=> Uroporphyrinogen III. Hydroxymethylbilane <=> Uroporphyrinogen III + H2O (R03165, EC 4.2.1.75). Catalysed by uroporphyrinogen III methyltransferase / synthase: H9L09_11475.
6. Uroporphyrinogen III <=> Precorrin 2. 2 S-Adenosyl-L-methionine + Uroporphyrinogen III <=> 2 S-Adenosyl-L-homocysteine + Precorrin 2 (R03194, EC 2.1.1.107). Catalysed by uroporphyrin-III C-methyltransferase / precorrin-2 dehydrogenase / sirohydrochlorin ferrochelatase: cobA (H9L09_20890); uroporphyrinogen III methyltransferase / synthase: H9L09_11475.
7. Precorrin 2 <=> Sirohydrochlorin. Precorrin 2 + NAD+ <=> Sirohydrochlorin + NADH + H+ (R03947, EC 1.3.1.76). Catalysed by uroporphyrin-III C-methyltransferase / precorrin-2 dehydrogenase / sirohydrochlorin ferrochelatase: cobA.
8. Sirohydrochlorin <=> Siroheme. Siroheme + 2 H+ <=> Fe2+ + Sirohydrochlorin (R02864, EC 4.99.1.4). Catalysed by uroporphyrin-III C-methyltransferase / precorrin-2 dehydrogenase / sirohydrochlorin ferrochelatase: cobA.

Reaction sequence 4
1. L-Aspartate <=> 4-Phospho-L-aspartate. ATP + L-Aspartate <=> ADP + 4-Phospho-L-aspartate (R00480, EC 2.7.2.4). Catalysed by aspartate kinase: H9L09_10205.
2. 4-Phospho-L-aspartate <=> L-Aspartate 4-semialdehyde. L-Aspartate 4-semialdehyde + Orthophosphate + NADP+ <=> 4-Phospho-L-aspartate + NADPH + H+ (R02291, EC 1.2.1.11). Catalysed by aspartate-semialdehyde dehydrogenase: H9L09_10210.
3. L-Aspartate 4-semialdehyde <=> L-Homoserine. L-Homoserine + NAD+ <=> L-Aspartate 4-semialdehyde + NADH + H+ (R01773, EC 1.1.1.3). Catalysed by homoserine dehydrogenase: H9L09_15710. Alternatively: L-Homoserine + NADP+ <=> L-Aspartate 4-semialdehyde + NADPH + H+ (R01775, EC 1.1.1.3). Catalysed by homoserine dehydrogenase: H9L09_15710.
4. L-Homoserine <=> O-Phospho-L-homoserine. ATP + L-Homoserine <=> ADP + O-Phospho-L-homoserine (R01771, EC 2.7.1.39). Catalysed by homoserine kinase: H9L09_15720.
5. O-Phospho-L-homoserine <=> L-Threonine. O-Phospho-L-homoserine + H2O <=> L-Threonine + Orthophosphate (R01466, EC 4.2.3.1). Catalysed by threonine synthase: H9L09_05320, H9L09_15715.

Reaction sequence 5
1. 3-Methyl-2-oxobutanoic acid + Acetyl-CoA <=> alpha-Isopropylmalate. alpha-Isopropylmalate + CoA <=> Acetyl-CoA + 3-Methyl-2-oxobutanoic acid + H2O (R01213, EC 2.3.3.13). Catalysed by 2-isopropylmalate synthase: leuA (H9L09_02330), H9L09_16390.
2. alpha-Isopropylmalate <=> (2R,3S)-3-Isopropylmalate. alpha-Isopropylmalate <=> 2-Isopropylmaleate + H2O (R03968, EC 4.2.1.33). Catalysed by 3-isopropylmalate/(R)-2-methylmalate dehydratase large subunit: leuC (H9L09_16480); 3-isopropylmalate/(R)-2-methylmalate dehydratase small subunit: leuD (H9L09_16485). Then: (2R,3S)-3-Isopropylmalate <=> 2-Isopropylmaleate + H2O (R04001, EC 4.2.1.33). Catalysed by 3-isopropylmalate/(R)-2-methylmalate dehydratase large subunit: leuC; 3-isopropylmalate/(R)-2-methylmalate dehydratase small subunit: leuD.
3. (2R,3S)-3-Isopropylmalate => 4-Methyl-2-oxopentanoate. (2R,3S)-3-Isopropylmalate + NAD+ <=> (2S)-2-Isopropyl-3-oxosuccinate + NADH + H+ (R04426, EC 1.1.1.85). Catalysed by 3-isopropylmalate dehydrogenase: H9L09_16370. Then: 4-Methyl-2-oxopentanoate + CO2 <=> (2S)-2-Isopropyl-3-oxosuccinate (R01652). Non-enzymatic.

Reaction sequence 6
1. D-Glucose 1-phosphate <=> dTDP-glucose. dTTP + D-Glucose 1-phosphate <=> Diphosphate + dTDP-glucose (R02328, EC 2.7.7.24). Catalysed by glucose-1-phosphate thymidylyltransferase: rfbA (H9L09_06180).
2. dTDP-glucose <=> dTDP-4-oxo-6-deoxy-D-glucose. dTDP-glucose <=> dTDP-4-oxo-6-deoxy-D-glucose + H2O (R06513, EC 4.2.1.46). Catalysed by dTDP-glucose 4,6-dehydratase: rfbB (H9L09_06185).
3. dTDP-4-oxo-6-deoxy-D-glucose <=> dTDP-4-dehydro-beta-L-rhamnose (R06514, EC 5.1.3.13). Catalysed by dTDP-4-dehydrorhamnose 3,5-epimerase: H9L09_06170, H9L09_10870.
4. dTDP-4-dehydro-beta-L-rhamnose <=> dTDP-L-rhamnose. dTDP-L-rhamnose + NADP+ <=> dTDP-4-dehydro-beta-L-rhamnose + NADPH + H+ (R02777, EC 1.1.1.133). Catalysed by dTDP-4-dehydrorhamnose reductase: rfbD (H9L09_06175).

Reaction sequence 7
1. Dimethylallyl diphosphate + Isopentenyl diphosphate <=> Geranyl diphosphate. Dimethylallyl diphosphate + Isopentenyl diphosphate <=> Diphosphate + Geranyl diphosphate (R01658, EC 2.5.1.1). Catalysed by geranylgeranyl diphosphate synthase, type I: H9L09_01025.
2. Geranyl diphosphate + Isopentenyl diphosphate <=> trans,trans-Farnesyl diphosphate. Geranyl diphosphate + Isopentenyl diphosphate <=> Diphosphate + trans,trans-Farnesyl diphosphate (R02003, EC 2.5.1.10). Catalysed by geranylgeranyl diphosphate synthase, type I: H9L09_01025.
3. trans,trans-Farnesyl diphosphate + Isopentenyl diphosphate <=> Geranylgeranyl diphosphate. trans,trans-Farnesyl diphosphate + Isopentenyl diphosphate <=> Diphosphate + Geranylgeranyl diphosphate (R02061, EC 2.5.1.29). Catalysed by geranylgeranyl diphosphate synthase, type I: H9L09_01025.

Reaction sequence 8 (genes listed for only part of it)
1. L-Glutamate <=> L-Glutamyl-tRNA(Glu). tRNA(Glu) + L-Glutamate + ATP <=> L-Glutamyl-tRNA(Glu) + Diphosphate + AMP (R05578, EC 6.1.1.17). Catalysed by glutamyl-tRNA synthetase: H9L09_16440.
2. L-Glutamyl-tRNA(Glu) <=> (S)-4-Amino-5-oxopentanoate. Reaction R04109 (H9L09_11465), as in step 1 of reaction sequence 3.
3. (S)-4-Amino-5-oxopentanoate <=> 5-Aminolevulinate. Reaction R02272 (hemL, H9L09_12315), as in step 2 of reaction sequence 3.
4. 5-Aminolevulinate <=> Porphobilinogen. Reaction R00036 (hemB), as in step 3 of reaction sequence 3.
5. Porphobilinogen <=> Hydroxymethylbilane. Reaction R00084 (hemC), as in step 4 of reaction sequence 3.
6. Hydroxymethylbilane <=> Uroporphyrinogen III. Reaction R03165 (H9L09_11475), as in step 5 of reaction sequence 3.
7. Uroporphyrinogen III <=> Coproporphyrinogen III. Uroporphyrinogen III <=> Coproporphyrinogen III + 4 CO2 (R03197, EC 4.1.1.37). Catalysed by uroporphyrinogen decarboxylase: hemE (H9L09_18495).
8. Coproporphyrinogen III <=> Protoporphyrinogen IX. Reaction R03220 or R06895. No gene is listed for this step.
9. Protoporphyrinogen IX <=> Protoporphyrin. Protoporphyrinogen IX + 3 Oxygen <=> Protoporphyrin + 3 Hydrogen peroxide (R03222, EC 1.3.3.4). Catalysed by protoporphyrinogen/coproporphyrinogen III oxidase: hemG (H9L09_18505). Alternatively: Protoporphyrinogen IX + 3 Quinone <=> Protoporphyrin + 3 Hydroquinone (R09489, EC 1.3.5.3). Catalysed by menaquinone-dependent protoporphyrinogen oxidase: H9L09_13700, H9L09_14905.
10. Protoporphyrin <=> Heme. Protoporphyrin + Fe2+ <=> Heme + 2 H+ (R00310, EC 4.98.1.1). Catalysed by protoporphyrin/coproporphyrin ferrochelatase: H9L09_00245.

Reaction sequence 9 (genes listed for only part of it)
1. Pyruvate <=> (S)-2-Acetolactate. (S)-2-Acetolactate + CO2 <=> 2 Pyruvate (R00226, EC 2.2.1.6). Catalysed by acetolactate synthase I/II/III large subunit: H9L09_16320; acetolactate synthase I/III small subunit: ilvN (H9L09_16325).
2. (S)-2-Acetolactate <=> 3-Hydroxy-3-methyl-2-oxobutanoic acid (R05071, EC 1.1.1.86). Catalysed by ketol-acid reductoisomerase: ilvC (H9L09_16330).
3. 3-Hydroxy-3-methyl-2-oxobutanoic acid <=> (R)-2,3-Dihydroxy-3-methylbutanoate. (R)-2,3-Dihydroxy-3-methylbutanoate + NADP+ <=> 3-Hydroxy-3-methyl-2-oxobutanoic acid + NADPH + H+ (R04440, EC 1.1.1.86). Catalysed by ketol-acid reductoisomerase: ilvC.
* Alternative to steps 2-3: (S)-2-Acetolactate => (R)-2,3-Dihydroxy-3-methylbutanoate. (R)-2,3-Dihydroxy-3-methylbutanoate + NADP+ <=> (S)-2-Acetolactate + NADPH + H+ (R04439, EC 1.1.1.86). Catalysed by ketol-acid reductoisomerase: ilvC.
4. (R)-2,3-Dihydroxy-3-methylbutanoate <=> 3-Methyl-2-oxobutanoic acid. Reaction R04441. No gene is listed for this step.
5. 3-Methyl-2-oxobutanoic acid <=> L-Valine. L-Valine + 2-Oxoglutarate <=> 3-Methyl-2-oxobutanoic acid + L-Glutamate (R01214, EC 2.6.1.42). Catalysed by branched-chain amino acid aminotransferase: H9L09_16375, H9L09_18850, H9L09_19100.
6. New starting compound: 2-Oxobutanoate <=> (S)-2-Aceto-2-hydroxybutanoate. Pyruvate + 2-Oxobutanoate <=> (S)-2-Aceto-2-hydroxybutanoate + CO2 (R08648, EC 2.2.1.6). Catalysed by acetolactate synthase I/II/III large subunit: H9L09_16320; acetolactate synthase I/III small subunit: ilvN.
7. (S)-2-Aceto-2-hydroxybutanoate <=> (R)-3-Hydroxy-3-methyl-2-oxopentanoate (R05069, EC 1.1.1.86). Catalysed by ketol-acid reductoisomerase: ilvC.
8. (R)-3-Hydroxy-3-methyl-2-oxopentanoate <=> (R)-2,3-Dihydroxy-3-methylpentanoate. (R)-2,3-Dihydroxy-3-methylpentanoate + NADP+ <=> (R)-3-Hydroxy-3-methyl-2-oxopentanoate + NADPH + H+ (R05068, EC 1.1.1.86). Catalysed by ketol-acid reductoisomerase: ilvC.
9. (R)-2,3-Dihydroxy-3-methylpentanoate <=> (S)-3-Methyl-2-oxopentanoic acid. Reaction R05070. No gene is listed for this step.
10. (S)-3-Methyl-2-oxopentanoic acid <=> L-Isoleucine. L-Isoleucine + 2-Oxoglutarate <=> (S)-3-Methyl-2-oxopentanoic acid + L-Glutamate (R02199, EC 2.6.1.42). Catalysed by branched-chain amino acid aminotransferase: H9L09_16375, H9L09_18850, H9L09_19100.

Reaction sequence 10 (genes listed for only part of it)
1. GTP <=> 2,5-Diamino-6-(5-phospho-D-ribosylamino)pyrimidin-4(3H)-one. GTP + 4 H2O <=> Formate + 2,5-Diamino-6-(5-phospho-D-ribosylamino)pyrimidin-4(3H)-one + 2 Orthophosphate (R00425, EC 3.5.4.25). Catalysed by 3,4-dihydroxy 2-butanone 4-phosphate synthase / GTP cyclohydrolase II: H9L09_19275.
2. 2,5-Diamino-6-(5-phospho-D-ribosylamino)pyrimidin-4(3H)-one <=> 5-Amino-6-(5'-phosphoribosylamino)uracil. 2,5-Diamino-6-(5-phospho-D-ribosylamino)pyrimidin-4(3H)-one + H2O <=> 5-Amino-6-(5'-phosphoribosylamino)uracil + Ammonia (R03459, EC 3.5.4.26). Catalysed by diaminohydroxyphosphoribosylaminopyrimidine deaminase / 5-amino-6-(5-phosphoribosylamino)uracil reductase: ribD (H9L09_19260).
3. 5-Amino-6-(5'-phosphoribosylamino)uracil <=> 5-Amino-6-(5'-phospho-D-ribitylamino)uracil. 5-Amino-6-(5'-phospho-D-ribitylamino)uracil + NADP+ <=> 5-Amino-6-(5'-phosphoribosylamino)uracil + NADPH + H+ (R03458, EC 1.1.1.193). Catalysed by diaminohydroxyphosphoribosylaminopyrimidine deaminase / 5-amino-6-(5-phosphoribosylamino)uracil reductase: ribD.
4. 5-Amino-6-(5'-phospho-D-ribitylamino)uracil <=> 5-Amino-6-(1-D-ribitylamino)uracil. Reaction R07280. No gene is listed for this step.
5. New starting compound: D-Ribulose 5-phosphate <=> L-3,4-Dihydroxybutan-2-one 4-phosphate. D-Ribulose 5-phosphate <=> L-3,4-Dihydroxybutan-2-one 4-phosphate + Formate (R07281, EC 4.1.99.12). Catalysed by 3,4-dihydroxy 2-butanone 4-phosphate synthase / GTP cyclohydrolase II: H9L09_19275.
6. 5-Amino-6-(1-D-ribitylamino)uracil + L-3,4-Dihydroxybutan-2-one 4-phosphate <=> 6,7-Dimethyl-8-(D-ribityl)lumazine. 5-Amino-6-(1-D-ribitylamino)uracil + L-3,4-Dihydroxybutan-2-one 4-phosphate <=> 6,7-Dimethyl-8-(D-ribityl)lumazine + 2 H2O + Orthophosphate (R04457, EC 2.5.1.78). Catalysed by 6,7-dimethyl-8-ribityllumazine synthase: H9L09_19280.
7. 6,7-Dimethyl-8-(D-ribityl)lumazine <=> Riboflavin. 2 6,7-Dimethyl-8-(D-ribityl)lumazine <=> Riboflavin + 5-Amino-6-(1-D-ribitylamino)uracil (R00066, EC 2.5.1.9). Catalysed by riboflavin synthase: H9L09_19265.
8. Riboflavin <=> FMN. ATP + Riboflavin <=> ADP + FMN (R00549, EC 2.7.1.26). Catalysed by riboflavin kinase / FMN adenylyltransferase: H9L09_17185.
9. FMN <=> FAD. ATP + FMN <=> Diphosphate + FAD (R00161, EC 2.7.7.2). Catalysed by riboflavin kinase / FMN adenylyltransferase: H9L09_17185.

Reaction sequence 11 (genes listed for only part of it)
1. Chorismate <=> Isochorismate (R01717, EC 5.4.4.2). Catalysed by menaquinone-specific isochorismate synthase: H9L09_11570.
2. Isochorismate <=> 2-Succinyl-5-enolpyruvyl-6-hydroxy-3-cyclohexene-1-carboxylate. Isochorismate + 2-Oxoglutarate <=> 2-Succinyl-5-enolpyruvyl-6-hydroxy-3-cyclohexene-1-carboxylate + CO2 (R08165, EC 2.2.1.9). Catalysed by 2-succinyl-5-enolpyruvyl-6-hydroxy-3-cyclohexene-1-carboxylate synthase: menD (H9L09_11555).
3. 2-Succinyl-5-enolpyruvyl-6-hydroxy-3-cyclohexene-1-carboxylate <=> (1R,6R)-6-Hydroxy-2-succinylcyclohexa-2,4-diene-1-carboxylate. Reaction R08166. No gene is listed for this step.
4. (1R,6R)-6-Hydroxy-2-succinylcyclohexa-2,4-diene-1-carboxylate <=> 2-Succinylbenzoate. 2-Succinylbenzoate + H2O <=> (1R,6R)-6-Hydroxy-2-succinylcyclohexa-2,4-diene-1-carboxylate (R04031, EC 4.2.1.113). Catalysed by o-succinylbenzoate synthase: H9L09_11550.
5. 2-Succinylbenzoate <=> 2-Succinylbenzoyl-CoA. ATP + 2-Succinylbenzoate + CoA <=> AMP + Diphosphate + 2-Succinylbenzoyl-CoA (R04030, EC 6.2.1.26). Catalysed by o-succinylbenzoate---CoA ligase: H9L09_11545.
6. 2-Succinylbenzoyl-CoA <=> 1,4-Dihydroxy-2-naphthoyl-CoA. 2-Succinylbenzoyl-CoA <=> 1,4-Dihydroxy-2-naphthoyl-CoA + H2O (R07263, EC 4.1.3.36). Catalysed by naphthoate synthase: H9L09_09990.
7. 1,4-Dihydroxy-2-naphthoyl-CoA <=> 1,4-Dihydroxy-2-naphthoate. 1,4-Dihydroxy-2-naphthoyl-CoA + H2O <=> 1,4-Dihydroxy-2-naphthoate + CoA (R07262, EC 3.1.2.28). Catalysed by 1,4-dihydroxy-2-naphthoyl-CoA hydrolase: H9L09_11945.
8. 1,4-Dihydroxy-2-naphthoate + all-trans-Polyprenyl diphosphate <=> Demethylmenaquinol. all-trans-Polyprenyl diphosphate + 1,4-Dihydroxy-2-naphthoate <=> Demethylmenaquinol + Diphosphate + CO2 (R10757, EC 2.5.1.74). Catalysed by 1,4-dihydroxy-2-naphthoate polyprenyltransferase: H9L09_11540.
9. Demethylmenaquinol <=> Menaquinol. Demethylmenaquinol + S-Adenosyl-L-methionine <=> Menaquinol + S-Adenosyl-L-homocysteine (R09736, EC 2.1.1.163). Catalysed by demethylmenaquinone methyltransferase / 2-methoxy-6-polyprenyl-1,4-benzoquinol methylase: H9L09_11575.

Reaction sequence 12 (genes listed for only part of it)
1. L-Aspartate <=> 4-Phospho-L-aspartate. Reaction R00480 (H9L09_10205), as in step 1 of reaction sequence 4.
2. 4-Phospho-L-aspartate <=> L-Aspartate 4-semialdehyde. Reaction R02291 (H9L09_10210), as in step 2 of reaction sequence 4.
3. L-Aspartate 4-semialdehyde <=> (2S,4S)-4-Hydroxy-2,3,4,5-tetrahydrodipicolinate. L-Aspartate 4-semialdehyde + Pyruvate <=> (2S,4S)-4-Hydroxy-2,3,4,5-tetrahydrodipicolinate + H2O (R10147, EC 4.3.3.7). Catalysed by 4-hydroxy-tetrahydrodipicolinate synthase: dapA (H9L09_17340), H9L09_17670.
4. (2S,4S)-4-Hydroxy-2,3,4,5-tetrahydrodipicolinate <=> 2,3,4,5-Tetrahydrodipicolinate. 2,3,4,5-Tetrahydrodipicolinate + NAD+ + H2O <=> (2S,4S)-4-Hydroxy-2,3,4,5-tetrahydrodipicolinate + NADH + H+ (R04198, EC 1.17.1.8). Catalysed by 4-hydroxy-tetrahydrodipicolinate reductase: H9L09_17240. Alternatively: 2,3,4,5-Tetrahydrodipicolinate + NADP+ + H2O <=> (2S,4S)-4-Hydroxy-2,3,4,5-tetrahydrodipicolinate + NADPH + H+ (R04199, EC 1.17.1.8). Catalysed by 4-hydroxy-tetrahydrodipicolinate reductase: H9L09_17240.
5. 2,3,4,5-Tetrahydrodipicolinate <=> LL-2,6-Diaminoheptanedioate. Reaction R07613. No gene is listed for this step.
6. LL-2,6-Diaminoheptanedioate <=> meso-2,6-Diaminoheptanedioate (R02735, EC 5.1.1.7). Catalysed by diaminopimelate epimerase: H9L09_17555.
7. meso-2,6-Diaminoheptanedioate <=> L-Lysine. meso-2,6-Diaminoheptanedioate <=> L-Lysine + CO2 (R00451, EC 4.1.1.20). Catalysed by diaminopimelate decarboxylase: lysA (H9L09_15705).

Reaction sequence 13 (genes listed for only part of it)
1. Phosphoenolpyruvate + D-Erythrose 4-phosphate <=> 2-Dehydro-3-deoxy-D-arabino-heptonate 7-phosphate. Phosphoenolpyruvate + D-Erythrose 4-phosphate + H2O <=> 2-Dehydro-3-deoxy-D-arabino-heptonate 7-phosphate + Orthophosphate (R01826, EC 2.5.1.54). Catalysed by 3-deoxy-7-phosphoheptulonate synthase: H9L09_01075; 3-deoxy-7-phosphoheptulonate synthase: aroF (H9L09_01065).
2. 2-Dehydro-3-deoxy-D-arabino-heptonate 7-phosphate <=> 3-Dehydroquinate. 2-Dehydro-3-deoxy-D-arabino-heptonate 7-phosphate <=> 3-Dehydroquinate + Orthophosphate (R03083, EC 4.2.3.4). Catalysed by 3-dehydroquinate synthase: H9L09_19075.
3. 3-Dehydroquinate <=> 3-Dehydroshikimate. 3-Dehydroquinate <=> 3-Dehydroshikimate + H2O (R03084, EC 4.2.1.10). Catalysed by 3-dehydroquinate dehydratase II: H9L09_19080.
4. 3-Dehydroshikimate <=> Shikimate. Reaction R02413. No gene is listed for this step.
5. Shikimate <=> Shikimate 3-phosphate. ATP + Shikimate <=> ADP + Shikimate 3-phosphate (R02412, EC 2.7.1.71). Catalysed by shikimate kinase: H9L09_19070.
6. Shikimate 3-phosphate <=> 5-O-(1-Carboxyvinyl)-3-phosphoshikimate. Phosphoenolpyruvate + Shikimate 3-phosphate <=> Orthophosphate + 5-O-(1-Carboxyvinyl)-3-phosphoshikimate (R03460, EC 2.5.1.19). Catalysed by 3-phosphoshikimate 1-carboxyvinyltransferase: aroA (H9L09_15550).
7. 5-O-(1-Carboxyvinyl)-3-phosphoshikimate <=> Chorismate. 5-O-(1-Carboxyvinyl)-3-phosphoshikimate <=> Chorismate + Orthophosphate (R01714, EC 4.2.3.5). Catalysed by chorismate synthase: aroC (H9L09_19065).

Reaction sequence 14
1. Chorismate <=> Anthranilate. Chorismate + Ammonia <=> Anthranilate + Pyruvate + H2O (R00985, EC 4.1.3.27). Catalysed by anthranilate synthase component II: H9L09_08150. Alternatively: Chorismate + L-Glutamine <=> Anthranilate + Pyruvate + L-Glutamate (R00986, EC 4.1.3.27). Catalysed by anthranilate synthase component II: H9L09_08150.
2. Anthranilate <=> N-(5-Phospho-D-ribosyl)anthranilate. N-(5-Phospho-D-ribosyl)anthranilate + Diphosphate <=> Anthranilate + 5-Phospho-alpha-D-ribose 1-diphosphate (R01073, EC 2.4.2.18). Catalysed by anthranilate phosphoribosyltransferase: trpD (H9L09_01375).
3. N-(5-Phospho-D-ribosyl)anthranilate <=> 1-(2-Carboxyphenylamino)-1-deoxy-D-ribulose 5-phosphate (R03509, EC 5.3.1.24). Catalysed by phosphoribosyl isomerase A: priA.
4. 1-(2-Carboxyphenylamino)-1-deoxy-D-ribulose 5-phosphate <=> Indoleglycerol phosphate. 1-(2-Carboxyphenylamino)-1-deoxy-D-ribulose 5-phosphate <=> Indoleglycerol phosphate + CO2 + H2O (R03508, EC 4.1.1.48). Catalysed by indole-3-glycerol phosphate synthase: trpC (H9L09_00705).
5. Indoleglycerol phosphate <=> L-Tryptophan. L-Serine + Indoleglycerol phosphate <=> L-Tryptophan + D-Glyceraldehyde 3-phosphate + H2O (R02722, EC 4.2.1.20). Catalysed by tryptophan synthase alpha chain: H9L09_00695; tryptophan synthase beta chain: trpB (H9L09_00700).

Reaction sequence 15 (genes listed for only part of it)
1. Acetyl-CoA + Oxaloacetate <=> Citrate. Citrate + CoA <=> Acetyl-CoA + H2O + Oxaloacetate (R00351, EC 2.3.3.1). Catalysed by citrate synthase: H9L09_12595.
2. Citrate <=> cis-Aconitate. Citrate <=> cis-Aconitate + H2O (R01325, EC 4.2.1.3). Catalysed by aconitate hydratase A / 2-methylisocitrate dehydratase: H9L09_00065.
3. cis-Aconitate <=> Isocitrate. Isocitrate <=> cis-Aconitate + H2O (R01900, EC 4.2.1.3). Catalysed by aconitate hydratase A / 2-methylisocitrate dehydratase: H9L09_00065.
4. Isocitrate <=> Glyoxylate. Reaction R00479. No gene is listed for this step.
5. Acetyl-CoA + Glyoxylate <=> (S)-Malate. (S)-Malate + CoA <=> Acetyl-CoA + H2O + Glyoxylate (R00472, EC 2.3.3.9). Catalysed by malate synthase: H9L09_05915.
6. (S)-Malate <=> Oxaloacetate. (S)-Malate + NAD+ <=> Oxaloacetate + NADH + H+ (R00342, EC 1.1.1.37). Catalysed by malate dehydrogenase: H9L09_04770.

Reaction sequence 16 (genes listed for only part of it)
1. Ammonia <=> L-Glutamine. ATP + L-Glutamate + Ammonia <=> ADP + Orthophosphate + L-Glutamine (R00253, EC 6.3.1.2). Catalysed by glutamine synthetase: glnA (H9L09_01645), H9L09_01870, H9L09_07980.
2. L-Glutamine <=> Carbamoyl phosphate. 2 ATP + L-Glutamine + HCO3- + H2O <=> 2 ADP + Orthophosphate + L-Glutamate + Carbamoyl phosphate (R00575, EC 6.3.5.5). Catalysed by carbamoyl-phosphate synthase large subunit: carB (H9L09_19170); carbamoyl-phosphate synthase small subunit: carA (H9L09_19165).
3. Carbamoyl phosphate <=> L-Citrulline. Carbamoyl phosphate + L-Ornithine <=> Orthophosphate + L-Citrulline (R01398, EC 2.1.3.3). Catalysed by ornithine carbamoyltransferase: argF (H9L09_19470), argF (H9L09_20640).
4. L-Citrulline <=> N-(L-Arginino)succinate. ATP + L-Citrulline + L-Aspartate <=> AMP + Diphosphate + N-(L-Arginino)succinate (R01954, EC 6.3.4.5). Catalysed by argininosuccinate synthase: argG (H9L09_19480).
5. N-(L-Arginino)succinate <=> L-Arginine. N-(L-Arginino)succinate <=> Fumarate + L-Arginine (R01086, EC 4.3.2.1). Catalysed by argininosuccinate lyase: argH (H9L09_19485).
6. L-Arginine <=> CO2 + Ammonia. Reaction R13308. No gene is listed for this step.

Reaction sequence 17 (genes listed for only part of it)
1. D-Glucose 1-phosphate <=> ADP-glucose. ATP + D-Glucose 1-phosphate <=> Diphosphate + ADP-glucose (R00948, EC 2.7.7.27). Catalysed by glucose-1-phosphate adenylyltransferase: glgC (H9L09_13200).
2. ADP-glucose <=> Amylose. Reaction R02421. No gene is listed for this step.
3. Amylose <=> Starch (R02110, EC 2.4.1.18). Catalysed by 1,4-alpha-glucan branching enzyme: glgB (H9L09_16035).
4. Starch <=> Maltodextrin. Starch + n H2O <=> (n+1) Maltodextrin (R11261, EC 3.2.1.68). Catalysed by isoamylase: glgX (H9L09_11960), glgX (H9L09_16065).
5. Maltodextrin <=> 1-alpha-D-[(1->4)-alpha-D-Glucosyl](n-1)-alpha-D-glucopyranoside (R01824, EC 5.4.99.15). Catalysed by (1->4)-alpha-D-glucan 1-alpha-D-glucosylmutase: treY (H9L09_12725).
6. 1-alpha-D-[(1->4)-alpha-D-Glucosyl](n-1)-alpha-D-glucopyranoside <=> alpha,alpha-Trehalose. Reaction R11256. No gene is listed for this step.

Reaction sequence 18
1. Chorismate <=> Prephenate (R01715, EC 5.4.99.5). Catalysed by chorismate mutase: aroH (H9L09_19630).
2. Prephenate <=> Phenylpyruvate. Prephenate <=> Phenylpyruvate + H2O + CO2 (R01373, EC 4.2.1.51). Catalysed by prephenate dehydratase: pheA (H9L09_09545).
3. Phenylpyruvate <=> L-Phenylalanine. L-Phenylalanine + 2-Oxoglutarate <=> Phenylpyruvate + L-Glutamate (R00694, EC 2.6.1.1, 2.6.1.9). Catalysed by aspartate aminotransferase: H9L09_12070; histidinol-phosphate aminotransferase: H9L09_00780, hisC.

Further reactions
* 3-Oxo-OPC8-CoA <=> OPC6-CoA. OPC6-CoA + Acetyl-CoA <=> CoA + 3-Oxo-OPC8-CoA (R07891, EC 2.3.1.16). Catalysed by acetyl-CoA acyltransferase: H9L09_21405.
* 3-Oxo-OPC6-CoA <=> OPC4-CoA. OPC4-CoA + Acetyl-CoA <=> CoA + 3-Oxo-OPC6-CoA (R07895, EC 2.3.1.16). Catalysed by acetyl-CoA acyltransferase: H9L09_21405.
* 3-Oxo-OPC4-CoA <=> (+)-7-Isojasmonic acid CoA. (+)-7-Isojasmonic acid CoA + Acetyl-CoA <=> CoA + 3-Oxo-OPC4-CoA (R07899, EC 2.3.1.16). Catalysed by acetyl-CoA acyltransferase: H9L09_21405.
* Acetyl-CoA <=> Acetoacetyl-CoA. 2 Acetyl-CoA <=> CoA + Acetoacetyl-CoA (R00238, EC 2.3.1.16, 2.3.1.9). Catalysed by acetyl-CoA C-acetyltransferase: H9L09_02890, H9L09_08515, H9L09_15950, H9L09_20585, H9L09_21080, H9L09_21370; acetyl-CoA acyltransferase: H9L09_21405.
* Chorismate <=> 2-Amino-2-deoxyisochorismate. 2-Amino-2-deoxyisochorismate + L-Glutamate <=> Chorismate + L-Glutamine (R08956, EC 2.6.1.86). Catalysed by 2-amino-4-deoxychorismate synthase: H9L09_08155.
* (5S,6S)-6-Amino-5-hydroxycyclohexa-1,3-diene-1-carboxylate <=> (1R,6S)-6-Amino-5-oxocyclohex-2-ene-1-carboxylate (R09707, EC 5.3.3.17). Catalysed by trans-2,3-dihydro-3-hydroxyanthranilate isomerase: H9L09_14380.
* Glycolate + Oxygen <=> Glyoxylate + Hydrogen peroxide (R00475, EC 1.1.3.15). Catalysed by glycolate dehydrogenase FAD-linked subunit: H9L09_05910, H9L09_05920; glycolate dehydrogenase FAD-binding subunit: H9L09_05905; glycolate dehydrogenase iron-sulfur subunit: glcF (H9L09_05900).
* Hydrogen peroxide <=> Oxygen. 2 Hydrogen peroxide <=> Oxygen + 2 H2O (R00009, EC 1.11.1.6). Catalysed by catalase: H9L09_03645, H9L09_20925.
* Glyoxylate + L-Glutamate <=> 2-Oxoglutarate + Glycine. Glycine + 2-Oxoglutarate <=> Glyoxylate + L-Glutamate (R00372, EC 2.6.1.-). Catalysed by 2-aminoadipate transaminase: H9L09_09020.
* Glycine <=> L-Serine. 5,10-Methylenetetrahydrofolate + Glycine + H2O <=> Tetrahydrofolate + L-Serine (R00945, EC 2.1.2.1). Catalysed by glycine hydroxymethyltransferase: H9L09_18630.
* Glycine <=> Ammonia. Glycine + Tetrahydrofolate + NAD+ <=> 5,10-Methylenetetrahydrofolate + Ammonia + CO2 + NADH + H+ (R01221, EC 1.4.1.27). Catalysed by glycine cleavage system P protein (glycine dehydrogenase): gcvP (H9L09_20030); dihydrolipoyl dehydrogenase: lpdA (H9L09_01575), lpdA (H9L09_18595); glycine cleavage system T protein (aminomethyltransferase): gcvT (H9L09_01560); glycine cleavage system H protein: gcvH (H9L09_20005).
* 2-Methoxy-6-all-trans-polyprenyl-1,4-benzoquinol <=> 5-Methoxy-2-methyl-3-(all-trans-polyprenyl)benzene-1,4-diol. S-Adenosyl-L-methionine + 2-Methoxy-6-all-trans-polyprenyl-1,4-benzoquinol <=> S-Adenosyl-L-homocysteine + 5-Methoxy-2-methyl-3-(all-trans-polyprenyl)benzene-1,4-diol (R09737, EC 2.1.1.201). Catalysed by demethylmenaquinone methyltransferase / 2-methoxy-6-polyprenyl-1,4-benzoquinol methylase: H9L09_11575.
* D-Fructose 6-phosphate <=> D-Mannose 6-phosphate. D-Mannose 6-phosphate <=> D-Fructose 6-phosphate (R00772, EC 5.3.1.8). Catalysed by mannose-6-phosphate isomerase: H9L09_06285.
* D-Mannose 6-phosphate <=> D-Mannose 1-phosphate (R01818, EC 5.4.2.8). Catalysed by phosphomannomutase: H9L09_04120.
* D-Mannose 1-phosphate <=> GDP-mannose. GTP + D-Mannose 1-phosphate <=> Diphosphate + GDP-mannose (R00885, EC 2.7.7.13). Catalysed by mannose-1-phosphate guanylyltransferase: H9L09_04210.
* Isopenicillin N <=> Penicillin N (R04147, EC 5.1.1.17). Catalysed by isopenicillin-N epimerase: H9L09_05140.
* Anthraniloyl-CoA <=> 2-Methylquinolin-4-ol. Anthraniloyl-CoA + 2 Malonyl-CoA <=> 2-Methylquinolin-4-ol + 3 CO2 + 3 CoA (R12049, EC 2.3.1.-). Catalysed by acyl carrier protein: H9L09_02000, H9L09_03280.
* Indoleglycerol phosphate <=> Indole. Indoleglycerol phosphate <=> Indole + D-Glyceraldehyde 3-phosphate (R02340, EC 4.2.1.20). Catalysed by tryptophan synthase alpha chain: H9L09_00695; tryptophan synthase beta chain: trpB.
* L-Methionine <=> S-Adenosyl-L-methionine. Orthophosphate + Diphosphate + S-Adenosyl-L-methionine <=> ATP + L-Methionine + H2O (R00177, EC 2.5.1.6). Catalysed by S-adenosylmethionine synthetase: H9L09_19225.
* 3-Methyl-2-oxobutanoic acid <=> 2-Dehydropantoate. 5,10-Methylenetetrahydrofolate + 3-Methyl-2-oxobutanoic acid + H2O <=> Tetrahydrofolate + 2-Dehydropantoate (R01226, EC 2.1.2.11). Catalysed by 3-methyl-2-oxobutanoate hydroxymethyltransferase: panB (H9L09_01885).
* L-Aspartate <=> beta-Alanine. L-Aspartate <=> beta-Alanine + CO2 (R00489, EC 4.1.1.15). Catalysed by glutamate decarboxylase: H9L09_02105.
* Fe-coproporphyrin III <=> Heme. Fe-coproporphyrin III + 2 Hydrogen peroxide <=> Heme + 2 CO2 + 4 H2O (R11522, EC 1.3.98.5). Catalysed by hydrogen peroxide-dependent heme synthase: H9L09_18510.
* L-Arogenate <=> L-Phenylalanine. L-Arogenate <=> L-Phenylalanine + H2O + CO2 (R00691, EC 4.2.1.51). Catalysed by prephenate dehydratase: pheA.
* O-Acetyl-L-serine + Hydrogen sulfide <=> L-Cysteine. O-Acetyl-L-serine + Hydrogen sulfide <=> L-Cysteine + Acetate (R00897, EC 2.5.1.47). Catalysed by cysteine synthase: H9L09_11535.
* Acyl-carrier protein + Malonyl-CoA <=> Malonyl-[acyl-carrier protein]. Malonyl-CoA + Acyl-carrier protein <=> CoA + Malonyl-[acyl-carrier protein] (R01626, EC 2.3.1.39). Catalysed by [acyl-carrier-protein] S-malonyltransferase: H9L09_01990.
* Ultra-long-chain mono-unsaturated trans-2-enoyl-[acyl-carrier protein] <=> Ultra-long-chain mono-unsaturated acyl-[acyl-carrier protein]. Ultra-long-chain mono-unsaturated acyl-[acyl-carrier protein] + NAD+ <=> Ultra-long-chain mono-unsaturated trans-2-enoyl-[acyl-carrier protein] + NADH + H+ (R13269, EC 1.3.1.118). Catalysed by meromycolic acid enoyl-[acyl-carrier protein] reductase: fabI (H9L09_21000).
* Ultra-long-chain di-unsaturated trans-2-enoyl-[acyl-carrier protein] <=> Ultra-long-chain di-unsaturated acyl-[acyl-carrier protein]. Ultra-long-chain di-unsaturated acyl-[acyl-carrier protein] + NAD+ <=> Ultra-long-chain di-unsaturated trans-2-enoyl-[acyl-carrier protein] + NADH + H+ (R13273, EC 1.3.1.118). Catalysed by meromycolic acid enoyl-[acyl-carrier protein] reductase: fabI.
* Acetyl-CoA <=> Malonyl-CoA. ATP + Acetyl-CoA + HCO3- <=> ADP + Orthophosphate + Malonyl-CoA (R00742, EC 6.4.1.2). Catalysed by acetyl-CoA carboxylase biotin carboxyl carrier protein: H9L09_09670; acetyl-CoA/propionyl-CoA/long-chain acyl-CoA carboxylase, biotin carboxylase, biotin carboxyl carrier protein: H9L09_04465, H9L09_09450; acetyl-CoA/propionyl-CoA carboxylase carboxyl transferase subunit: H9L09_02010.
* Acetaldehyde <=> Acetate. Acetaldehyde + NAD+ + H2O <=> Acetate + NADH + H+ (R00710, EC 1.2.1.3). Catalysed by aldehyde dehydrogenase (NAD+): H9L09_04530, H9L09_18035.
* Acetate <=> Acetyl-CoA. ATP + Acetate + CoA <=> AMP + Diphosphate + Acetyl-CoA (R00235, EC 6.2.1.1). Catalysed by acetyl-CoA synthetase: acsA (H9L09_03300), acs (H9L09_10345).
* Propanoyl-CoA + Acetyl-CoA <=> 2-Methylacetoacetyl-CoA. Propanoyl-CoA + Acetyl-CoA <=> CoA + 2-Methylacetoacetyl-CoA (R00927, EC 2.3.1.16). Catalysed by acetyl-CoA acyltransferase: H9L09_21405.
* cis-beta-D-Glucosyl-2-hydroxycinnamate <=> cis-2-Hydroxycinnamate. cis-beta-D-Glucosyl-2-hydroxycinnamate + H2O <=> cis-2-Hydroxycinnamate + D-Glucose (R04998, EC 3.2.1.21). Catalysed by beta-glucosidase: H9L09_07655.
* Malonyl-CoA <=> Dodecanoyl-[acyl-carrier protein]. Malonyl-CoA + Acetyl-CoA <=> Dodecanoyl-[acyl-carrier protein] (R11671). Catalysed by 3-oxoacyl-[acyl-carrier protein] reductase: H9L09_01755, H9L09_13165, H9L09_17665, H9L09_18335, fabG (H9L09_20570), fabG (H9L09_21005), H9L09_21375; [acyl-carrier-protein] S-malonyltransferase: H9L09_01990.
* L-Aspartate <=> Oxaloacetate. L-Aspartate + 2-Oxoglutarate <=> Oxaloacetate + L-Glutamate (R00355, EC 2.6.1.1). Catalysed by aspartate aminotransferase: H9L09_12070.
* Pyruvate <=> Phosphoenolpyruvate. ATP + Pyruvate <=> ADP + Phosphoenolpyruvate (R00200, EC 2.7.1.40). Catalysed by pyruvate kinase: pyk (H9L09_00665).

Name of this pathway: Biosynthesis of secondary metabolites - Nocardioides mesophilus
KEGG pathway nmes01110
Class: Pathway map
